Cardiolipin Biosynthesis CL(10:0/a-21:0/a-21:0/a-25:0) (SMP0602305)

Organism: Rattus norvegicus
Category: Metabolite Pathway / Metabolic
Propagated by homology from SMP0180107

Summary
Cardiolipin (CL) is an important component of the inner mitochondrial membrane where it constitutes about 20% of the total lipid composition. It is essential for the optimal function of numerous enzymes that are involved in mitochondrial energy metabolism (Wikipedia). Cardiolipin biosynthesis occurs mainly in the mitochondria, but there also exists an alternative synthesis route for CDP-diacylglycerol that takes place in the endoplasmic reticulum. This second route may supplement this pathway. All membrane-localized enzymes are coloured dark green in the image. First, dihydroxyacetone phosphate (or glycerone phosphate) from glycolysis is used by the cytosolic enzyme glycerol-3-phosphate dehydrogenase [NAD(+)] to synthesize sn-glycerol 3-phosphate. Second, the mitochondrial outer membrane enzyme glycerol-3-phosphate acyltransferase esterifies an acyl-group to the sn-1 position of sn-glycerol 3-phosphate to form 1-acyl-sn-glycerol 3-phosphate (lysophosphatidic acid or LPA). Third, the enzyme 1-acyl-sn-glycerol-3-phosphate acyltransferase converts LPA into phosphatidic acid (PA or 1,2-diacyl-sn-glycerol 3-phosphate) by esterifying an acyl-group to the sn-2 position of the glycerol backbone. PA is then transferred to the inner mitochondrial membrane to continue cardiolipin synthesis. Fourth, magnesium-dependent phosphatidate cytidylyltransferase catalyzes the conversion of PA into CDP-diacylglycerol. Fifth, CDP-diacylglycerol--glycerol-3-phosphate 3-phosphatidyltransferase synthesizes phosphatidylglycerophosphate (PGP). Sixth, phosphatidylglycerophosphatase and protein-tyrosine phosphatase dephosphorylates PGP to form phosphatidylglycerol (PG). Last, cardiolipin synthase catalyzes the synthesis of cardiolipin by transferring a phosphatidyl group from a second CDP-diacylglycerol to PG. It requires a divalent metal cation cofactor.

References
PMID 15057822, PMID 22673903, PMID 15489334, PMID 15632090